De Novo Triacylglycerol Biosynthesis TG(20:0/i-16:0/i-18:0) (SMP0102091, PW103131)

Organism: Mus musculus
Category: Metabolic

Steps:
1. NADH + Dihydroxyacetone phosphate + Hydrogen Ion => NAD + Glycerol 3-phosphate; catalysed by Glycerol-3-phosphate dehydrogenase [NAD(+)], cytoplasmic (Gpd1)
2. Eicosanoyl-CoA + Glycerol 3-phosphate => Coenzyme A + LPA(20:0/0:0); catalysed by Glycerol-3-phosphate acyltransferase 1, mitochondrial (Gpam)
3. Transport: LPA(20:0/0:0) [Mitochondrial Outer Membrane] => LPA(20:0/0:0) [Endoplasmic Reticulum Membrane]
4. LPA(20:0/0:0) + Isohexadecanoyl-CoA => Coenzyme A + PA(20:0/i-16:0); catalysed by 1-acyl-sn-glycerol-3-phosphate acyltransferase beta (Agpat2)
5. PA(20:0/i-16:0) + Water => DG(20:0/i-16:0/0:0) + Phosphate; catalysed by Phosphatidate phosphatase LPIN1 (Lpin1)
6. Isooctadecanoyl-CoA + DG(20:0/i-16:0/0:0) => Coenzyme A + TG(20:0/i-16:0/i-18:0); catalysed by Diacylglycerol O-acyltransferase 1 (Dgat1)

Linked pathways:
Glycolysis via Dihydroxyacetone phosphate

Proteins:
Diacylglycerol O-acyltransferase 1 (Dgat1, Q9Z2A7); Glycerol-3-phosphate acyltransferase 1, mitochondrial (Gpam, Q61586); Phosphatidate phosphatase LPIN1 (Lpin1, Q91ZP3); 1-acyl-sn-glycerol-3-phosphate acyltransferase beta (Agpat2, Q8K3K7); Glycerol-3-phosphate dehydrogenase [NAD(+)], cytoplasmic (Gpd1, P13707)

Metabolites:
Coenzyme A; DG(20:0/i-16:0/0:0); Dihydroxyacetone phosphate; Eicosanoyl-CoA; Glycerol 3-phosphate; Hydrogen Ion; Isohexadecanoyl-CoA; Isooctadecanoyl-CoA; LPA(20:0/0:0); NAD; NADH; PA(20:0/i-16:0); Phosphate; TG(20:0/i-16:0/i-18:0); Water

Description:
A triglyceride (TG, triacylglycerol, TAG, or triacylglyceride) is an ester derived from glycerol and three fatty acids. Triglycerides are the main constituents of body fat in humans and other animals, as well as vegetable fat. They are also present in the blood to enable the bidirectional transference of adipose fat and blood glucose from the liver, and are a major component of human skin oils (Wikipedia). De novo biosynthesis of triglycerides is also known as the phosphatidic acid pathway, and it is mainly associated with the liver and adipose tissue. All membrane-localized enzymes are coloured dark green in the image. First, dihydroxyacetone phosphate (or glycerone phosphate) from glycolysis is used by the cytosolic enzyme glycerol-3-phosphate dehydrogenase [NAD(+)] to synthesize sn-glycerol 3-phosphate. Second, the mitochondrial outer membrane enzyme glycerol-3-phosphate acyltransferase esterifies an acyl-group to the sn-1 position of sn-glycerol 3-phosphate to form 1-acyl-sn-glycerol 3-phosphate (lysophosphatidic acid or LPA). The next three steps are localized to the endoplasmic reticulum membrane. The enzyme 1-acyl-sn-glycerol-3-phosphate acyltransferase converts LPA into phosphatidic acid (1,2-diacyl-sn-glycerol 3-phosphate) by esterifying an acyl-group to the sn-2 position of the glycerol backbone. Next, magnesium-dependent phosphatidate phosphatase catalyzes the conversion of phosphatidic acid into diacylglycerol. Last, the enzyme diacylglycerol O-acyltransferase synthesizes triacylglycerol from diacylglycerol and a fatty acyl-CoA.